methylglyoxal degradation VI in an organism or community that the file does not name
Subsystem of gapseq_com (YunliEricHsieh/IMIC), a genome-scale metabolic model of an organism or community that the file does not name. It holds 10 reactions and 10 genes.
The model file names no subsystems; reactions are grouped by the subsystem or pathway that their identifiers have in BiGG, VMH, KEGG or MetaCyc, so a group may be only a fragment of its pathway.

reaction | equation | compartment | EC | gene rule | PMID
MNXR151787_c8: (R)-Lactate:ferricytochrome-c 2-oxidoreductase | D-Lactate-c0 + 2 Cytochrome c3+-c0 → 2 H+-c0 + Pyruvate-c0 + 2 Cytochrome c2+-c0 | c 8 | - | - | -
MNXR107167_c8_r: 1,2-Ethanediol:NAD+ oxidoreductase | H+-c0 + NADH-c0 + Glycolaldehyde-c0 → 1,2-Ethanediol-c0 + NAD-c0 | c 8 | - | HLX50_05330 or HLX50_21410 | -
MNXR107167_c8: 1,2-Ethanediol:NAD+ oxidoreductase | 1,2-Ethanediol-c0 + NAD-c0 → H+-c0 + NADH-c0 + Glycolaldehyde-c0 | c 8 | - | HLX50_11865 | -
MNXR107413_c8_r: Propane-1,2-diol:NAD+ oxidoreductase | H+-c0 + NADH-c0 + L-Lactaldehyde-c0 → 1,2-Propanediol-c0 + NAD-c0 | c 8 | - | - | -
MNXR107413_c8: Propane-1,2-diol:NAD+ oxidoreductase | 1,2-Propanediol-c0 + NAD-c0 → H+-c0 + NADH-c0 + L-Lactaldehyde-c0 | c 8 | - | HLX50_02690 | -
MNXR95713_c8_r: (R)-Propane-1,2-diol:NAD+ oxidoreductase | H+-c0 + NADH-c0 + D-Lactaldehyde-c0 → NAD-c0 + (R)-1,2-Propanediol-c0 | c 8 | - | HLX50_02130 or HLX50_15450 | -
MNXR101019_c8: (R)-Lactaldehyde:NAD+ 2-oxidoreductase | NAD-c0 + D-Lactaldehyde-c0 + H2O-c0 → 2 H+-c0 + NADH-c0 + D-Lactate-c0 | c 8 | - | HLX50_08055 | -
MNXR95714_c8_r: (S)-Propane-1,2-diol:NAD+ oxidoreductase | H+-c0 + NADH-c0 + L-Lactaldehyde-c0 → (S)-Propane-1,2-diol-c0 + NAD-c0 | c 8 | - | HLX50_07270 | -
MNXR95714_c8: (S)-Propane-1,2-diol:NAD+ oxidoreductase | (S)-Propane-1,2-diol-c0 + NAD-c0 → H+-c0 + NADH-c0 + L-Lactaldehyde-c0 | c 8 | - | HLX50_08340 | -
MNXR95713_c8: (R)-Propane-1,2-diol:NAD+ oxidoreductase | NAD-c0 + (R)-1,2-Propanediol-c0 → H+-c0 + NADH-c0 + D-Lactaldehyde-c0 | c 8 | - | HLX50_21670 | -

Genes: HLX50_08055, HLX50_11865, HLX50_02690, HLX50_21670, HLX50_08340, HLX50_05330, HLX50_21410, HLX50_02130, HLX50_15450, HLX50_07270